Sulfur metabolism in Methanococcus aeolicus (strain Nankai-3 / ATCC BAA-1280)
Subsystem of Path2Models BMID000000141902, a genome-scale metabolic model of Methanococcus aeolicus (strain Nankai-3 / ATCC BAA-1280). It holds 1 reaction and 1 gene.
The model assigns no subsystems; reactions are grouped by the KEGG pathway of their KEGG reaction, so a group may be only a fragment of its pathway. Arrows are two-way because the pipeline did not curate directions.

1. adenosine 3',5'-bisphosphate,sulfite:oxidized-thioredoxin oxidoreductase (3'-phosphoadenosine-5'-phosphosulfate -forming) (MNXR4102_i), EC 1.8.4.8
   H(+) + thioredoxin disulfide + adenosine 3',5'-bisphosphate + HSO(3)(-) <-> thioredoxin + 3'-phosphoadenosine-5'-phosphosulfate  (intracellular)
   Genes: MAEO_RS05975 [Maeo_1177]